Nonribosomal peptide structures - Campylobacter jejuni subsp. jejuni MTVDSCj20
KEGG pathway cjv01054
Organism: Campylobacter jejuni subsp. jejuni MTVDSCj20 (Prokaryotes > Bacteria > Campylobacterota > Campylobacter)
Projected from a reference pathway through KEGG orthologs, so not all of it need apply to this organism.
Class: Metabolism > Metabolism of terpenoids and polyketides

## Genes
MTVDSCj20_0082: aspartate racemase [K01779; EC 5.1.1.13]

## Compounds on the reference map, across all species
L-Serine; Viomycin; Bleomycin B2; Microcystin LR; Gramicidin S; Pristinamycin IA; Mycosubtilin; Tyrocidine; Fengycin; Surfactin; Lichenysin D; Iturin A; Bacillomycin D; Syringomycin; Bacitracin A; Aminomalonyl-[acp]; Colibactin
